Fatty acid oxidation in Sarcina nov ERR1022347
Subsystem of AGORA2 Sarcina nov ERR1022347, a genome-scale metabolic model of Sarcina nov ERR1022347, version 2.01. It holds 8 reactions and 4 genes.

- Acetyl-CoA + Butanoyl-CoA ⇌ 3-Oxohexanoyl-CoA + CoA in the cytosol. acetyl-CoA C-acyltransferase (butanoyl-CoA) (r) (EC 2.3.1.16), encoded by ERR1022347.contigs.RAST.CDS.1714 or ERR1022347.contigs.RAST.CDS.1714.
- Acetyl-CoA + Hexanoyl-CoA (n-C6:0CoA) ⇌ 3-Oxooctanoyl-CoA + CoA in the cytosol. acetyl-CoA C-acyltransferase (hexanoyl-CoA) (r) (EC 2.3.1.16), encoded by ERR1022347.contigs.RAST.CDS.1714.
- Acetyl-CoA + Octanoyl-CoA (n-C8:0CoA) ⇌ 3-Oxodecanoyl-CoA + CoA in the cytosol. acetyl-CoA C-acyltransferase (octanoyl-CoA) (r) (EC 2.3.1.16), encoded by ERR1022347.contigs.RAST.CDS.1714.
- Acetyl-CoA + Decanoyl-CoA (n-C10:0CoA) ⇌ 3-Oxododecanoyl-CoA + CoA in the cytosol. acetyl-CoA C-acyltransferase (decanoyl-CoA) (r) (EC 2.3.1.16), encoded by ERR1022347.contigs.RAST.CDS.1714.
- Acetyl-CoA + Dodecanoyl-CoA (n-C12:0CoA) ⇌ 3-Oxotetradecanoyl-CoA + CoA in the cytosol. acetyl-CoA C-acyltransferase (dodecanoyl-CoA) (r) (EC 2.3.1.16), encoded by ERR1022347.contigs.RAST.CDS.1714.
- Acetyl-CoA + Tetradecanoyl-CoA (n-C14:0CoA) ⇌ 3-oxopalmitoyl-CoA(4-) + CoA in the cytosol. acetyl-CoA C-acyltransferase (tetradecanoyl-CoA) (r) (EC 2.3.1.16), encoded by ERR1022347.contigs.RAST.CDS.1714.
- acyl carrier protein + Acetyl-CoA ⇌ Acetyl-ACP + CoA in the cytosol. Acetyl Coenzyme A Acp Transacylase (EC 2.3.1.38), encoded by ERR1022347.contigs.RAST.CDS.2262 and ERR1022347.contigs.RAST.CDS.2259.
- acyl carrier protein + Malonyl-CoA ⇌ CoA + Malonyl-[acyl-carrier protein] in the cytosol. Malonyl Coenzyme A-Acp Transacylase (EC 2.3.1.85), encoded by ERR1022347.contigs.RAST.CDS.2261.